Clostridium difficile R20291 (csbl/Jenior_CdifficileGENRE_2021): Exchange and demand reactions
Organism: Clostridioides difficile R20291
163 reactions.

Boundary reactions, extracellular, both ways: Salicin; GLUM; D-Fructose; Glycerol-3-phosphate; H2O; L-Glutamate; Na+; D-Mannitol; (R)-3-Hydroxybutanoate; L-Arginine; Ornithine; Fe2+; Maltose; Phosphate; L-Methionine; Sucrose; Dulcose; H+; Xylose; D-Methionine; N-Acetyl-D-glucosamine; L-Alanine; XAN; Riboflavin; Sorbitol; D-Alanine; Cytosine; Mg; K+; D-Mannose; Thiamin; Thyminose; Isethionate; L-Tryptophan; Co2+; Cl-; Aminoethanol; L-Cysteate; D-Glucose; TRHL; D-Ribose; HYXN; BIOT; O2; Uracil; LACT; CELB; CO2; Ca2+; ocdca; L-Valine; L-Lysine; Folate; Spermidine; L-Isoleucine; Mn2+; meso-2,6-Diaminopimelate; L-Cysteine; PAN; Pyridoxol; Neu5Ac; N-Acetyl-D-mannosamine; L-Fucose; Melezitose; L-Leucine; L-Tyrosine; L-Phenylalanine; L-Proline; D-Proline; 4-hydroxyproline; Glycine; L-Histidine; L-Asparagine; L-Serine; L-Threonine; L-Glutamine; L-Aspartate; Isovaleric acid; Isobutyrate; 2-Methylbutyrate; 4-Hydroxyphenylacetate; p-Cresol; PACT; 5-Aminopentanoate; Isocaproate; Phenylpropanoate; Succinate; Butyrate; Acetate; L-Lactate; D-Lactate; Propionate; NH3; H2CO3; Nicotinamide; ABEE; Taurine; gly-glu-L; met-L-ala-L; gly-pro-L; ala-L-glu-L; ala-L-Thr-L; gly-asn-L; L-Prolinylglycine; Gly-Cys; Gly-Leu; Gly-Phe; Gly-Tyr; L-ala-L-asp; L-ala-gly; L-ala-L-his; L-ala-L-leu; L-ala-L-gln; L-ala-L-thr; gly-L-met; gly-L-asn; gly-L-gln; L-met-L-ala; D-Aspartate; 2-keto-3-deoxygluconate; Saligenin; D-Tagatose; N-acetyl-D-galactosamine; Ala-Ala; D-fructose-6-phosphate; Glucose-1-phosphate; D-glucose-6-phosphate; Galactose; 4-Hydroxybenzoate; 2-Hydroxybutyrate; Fumarate; Acetoacetate; Shikimate; Formate; Glycolate; GABA; Hydroxylamine; Deoxyinosine; Inosine; Guanosine; Cytidine; Deoxyguanosine; Adenosine; Deoxycytidine; Deoxyuridine; Deoxyadenosine; Citrulline; D-Glutamate; Cystathionine; LL-2,6-Diaminopimelate.

Boundary reactions, extracellular, both ways: Glycogen; GSH; beta-Alanine; Agmatine; Glycerol; Choline; Guanine; Molybdate; Pb; Cd2+; Hg2+; Cu2+.

Boundary reactions, cytosol, both ways: Biomass.